One subsystem of Model Exported from COBRA Toolbox (emilpaulitz/PCM), a genome-scale metabolic model of an organism or community that the file does not name: 4 reactions.

- alpha-Ketoglutarate, 2-Oxoglutarate + L-Ornithine + H+, proton + 0.447799 prot_standard -> Glutamate + L-glutamic in the chloroplast. L-ornithine:2-oxo-acid aminotransferase (EC 2.6.1.13), no gene assigned. Evidence and GPR from Uniprot or BRENDA
- Glutamate + L-glutamic + 0.447799 prot_standard -> alpha-Ketoglutarate, 2-Oxoglutarate + L-Ornithine + H+, proton in the chloroplast. L-ornithine:2-oxo-acid aminotransferase (reversible) (EC 2.6.1.13), no gene assigned. Evidence and GPR from Uniprot or BRENDA
- H2O, water + H+, proton + (S)-1-pyrroline-5-carboxylate -> L-glutamic in the chloroplast. (spontaneous) (reversible), no gene assigned.
- L-glutamic -> H2O, water + H+, proton + (S)-1-pyrroline-5-carboxylate in the chloroplast. (spontaneous), no gene assigned.

Subsystem: MetaCyc:L-proline biosynthesis III (from L-ornithine)